A KEGG organism pathway
Organism: Xanthomonas oryzae pv. oryzae PXO99A (Prokaryotes > Bacteria > other Gammaproteobacteria > Xanthomonas)
Genes are placed on KEGG's reference pathway by orthology. The organism may not use every step.

## Reaction sequence 1
1. D-Glucose 1-phosphate => dTDP-glucose. dTTP + D-Glucose 1-phosphate <=> Diphosphate + dTDP-glucose (R02328, EC 2.7.7.24). Catalysed by glucose-1-phosphate thymidylyltransferase: rfbA (PXO_03170).
2. dTDP-glucose => dTDP-4-oxo-6-deoxy-D-glucose. dTDP-glucose <=> dTDP-4-oxo-6-deoxy-D-glucose + H2O (R06513, EC 4.2.1.46). Catalysed by dTDP-glucose 4,6-dehydratase: rfbB (PXO_03169).
3. dTDP-4-oxo-6-deoxy-D-glucose <=> dTDP-4-dehydro-beta-L-rhamnose (R06514, EC 5.1.3.13). Catalysed by dTDP-4-dehydrorhamnose 3,5-epimerase: rfbC (PXO_03171).
4. dTDP-4-dehydro-beta-L-rhamnose => dTDP-L-rhamnose. dTDP-L-rhamnose + NADP+ <=> dTDP-4-dehydro-beta-L-rhamnose + NADPH + H+ (R02777, EC 1.1.1.133). Catalysed by dTDP-4-dehydrorhamnose reductase: rfbD (PXO_03172).

## Further reactions
* D-Glucose 1-phosphate <=> D-Glucose 6-phosphate (R08639, EC 5.4.2.2). Catalysed by phosphomannomutase / phosphoglucomutase: xanA (PXO_03174), PXO_02922.
* 1D-myo-Inositol 3-phosphate => myo-Inositol. 1D-myo-Inositol 3-phosphate + H2O <=> myo-Inositol + Orthophosphate (R01187, EC 3.1.3.25). Catalysed by myo-inositol-1(or 4)-monophosphatase: PXO_00388.
* D-Glucose => D-Glucose 6-phosphate. ATP + D-Glucose <=> ADP + D-Glucose 6-phosphate (R00299, EC 2.7.1.2). Catalysed by glucokinase: glk (PXO_00609), glk (PXO_01645).

This pathway is Streptomycin biosynthesis - Xanthomonas oryzae pv. oryzae PXO99A.
KEGG pathway xop00521
Class: Metabolism > Biosynthesis of other secondary metabolites

## Modules complete in this genome
* dTDP-L-Rha biosynthesis, Glc-1P => dTDP-L-Rha (M00793)
